Folate biosynthesis - Escherichia coli B C3029
KEGG pathway ecob00790
Organism: Escherichia coli B C3029 (Prokaryotes > Bacteria > Enterobacteria > Escherichia)
Projected from a reference pathway through KEGG orthologs, so not all of it need apply to this organism.
Class: Metabolism > Metabolism of cofactors and vitamins

Tetrahydrofolate biosynthesis, GTP => THF (module M00126, complete in this genome):
(1) GTP => Formamidopyrimidine nucleoside triphosphate. GTP + H2O <=> Formamidopyrimidine nucleoside triphosphate (R00428, EC 3.5.4.16). Catalysed by GTP cyclohydrolase IA: folE (C3029_14945).
(2) Formamidopyrimidine nucleoside triphosphate => 2,5-Diaminopyrimidine nucleoside triphosphate. Formamidopyrimidine nucleoside triphosphate + H2O <=> 2,5-Diaminopyrimidine nucleoside triphosphate + Formate (R05046, EC 3.5.4.16). Catalysed by GTP cyclohydrolase IA: folE.
(3) 2,5-Diaminopyrimidine nucleoside triphosphate <=> 2,5-Diamino-6-(5'-triphosphoryl-3',4'-trihydroxy-2'-oxopentyl)-amino-4-oxopyrimidine (R05048, EC 3.5.4.16). Catalysed by GTP cyclohydrolase IA: folE.
(4) 2,5-Diamino-6-(5'-triphosphoryl-3',4'-trihydroxy-2'-oxopentyl)-amino-4-oxopyrimidine => 7,8-Dihydroneopterin 3'-triphosphate. 7,8-Dihydroneopterin 3'-triphosphate + H2O <=> 2,5-Diamino-6-(5'-triphosphoryl-3',4'-trihydroxy-2'-oxopentyl)-amino-4-oxopyrimidine (R04639, EC 3.5.4.16). Catalysed by GTP cyclohydrolase IA: folE.
(5) 7,8-Dihydroneopterin 3'-triphosphate => Dihydroneopterin phosphate. 7,8-Dihydroneopterin 3'-triphosphate + H2O <=> Dihydroneopterin phosphate + Diphosphate (R04638, EC 3.6.1.67). Catalysed by dihydroneopterin triphosphate diphosphatase: nudB (C3029_13785).
(6) Dihydroneopterin phosphate => 7,8-Dihydroneopterin. Reaction R04621. No gene is listed for this step.
* Alternative to steps 5-6: 7,8-Dihydroneopterin 3'-triphosphate => 7,8-Dihydroneopterin. 7,8-Dihydroneopterin 3'-triphosphate + 3 H2O <=> 7,8-Dihydroneopterin + 3 Orthophosphate (R04620, EC 3.1.3.1). Catalysed by alkaline phosphatase: C3029_05485.
(7) 7,8-Dihydroneopterin => 6-(Hydroxymethyl)-7,8-dihydropterin. 7,8-Dihydroneopterin <=> Glycolaldehyde + 6-(Hydroxymethyl)-7,8-dihydropterin (R03504, EC 4.1.2.25). Catalysed by 7,8-dihydroneopterin aldolase/epimerase/oxygenase: folB (C3029_19295).
(8) 6-(Hydroxymethyl)-7,8-dihydropterin => 6-Hydroxymethyl-7,8-dihydropterin diphosphate. ATP + 6-(Hydroxymethyl)-7,8-dihydropterin <=> AMP + 6-Hydroxymethyl-7,8-dihydropterin diphosphate (R03503, EC 2.7.6.3). Catalysed by 2-amino-4-hydroxy-6-hydroxymethyldihydropteridine diphosphokinase: C3029_04460.
(9) From the product of step 7: 6-(Hydroxymethyl)-7,8-dihydropterin => Dihydropteroate. 6-(Hydroxymethyl)-7,8-dihydropterin + 4-Aminobenzoate <=> Dihydropteroate + H2O (R03066, EC 2.5.1.15). Catalysed by dihydropteroate synthase: folP (C3029_19895).
(10) From the product of step 8: 6-Hydroxymethyl-7,8-dihydropterin diphosphate => Dihydropteroate. 6-Hydroxymethyl-7,8-dihydropterin diphosphate + 4-Aminobenzoate <=> Diphosphate + Dihydropteroate (R03067, EC 2.5.1.15). Catalysed by dihydropteroate synthase: folP.
(11) Dihydropteroate => Dihydrofolate. ATP + Dihydropteroate + L-Glutamate <=> ADP + Orthophosphate + Dihydrofolate (R02237, EC 6.3.2.12, 6.3.2.17). Catalysed by dihydrofolate synthase / folylpolyglutamate synthase: C3029_15760.
(12) Dihydrofolate <=> Tetrahydrofolate. Tetrahydrofolate + NAD+ <=> Dihydrofolate + NADH + H+ (R00936, EC 1.5.1.3). Catalysed by dihydrofolate reductase: folA (C3029_03995); dihydromonapterin reductase / dihydrofolate reductase: C3029_12380. Alternatively: Tetrahydrofolate + NADP+ <=> Dihydrofolate + NADPH + H+ (R00939, EC 1.5.1.3). Catalysed by dihydrofolate reductase: folA; dihydromonapterin reductase / dihydrofolate reductase: C3029_12380.

PreQ1 biosynthesis, GTP => 7-Aminomethyl-7-deazaguanine (module M00988, complete in this genome):
(1) GTP => Formamidopyrimidine nucleoside triphosphate. Reaction R00428 (folE), as in step 1 of module M00126.
(2) Formamidopyrimidine nucleoside triphosphate => 2,5-Diaminopyrimidine nucleoside triphosphate. Reaction R05046 (folE), as in step 2 of module M00126.
(3) 2,5-Diaminopyrimidine nucleoside triphosphate => 2,5-Diamino-6-(5'-triphosphoryl-3',4'-trihydroxy-2'-oxopentyl)-amino-4-oxopyrimidine. Reaction R05048 (folE), as in step 3 of module M00126.
(4) 2,5-Diamino-6-(5'-triphosphoryl-3',4'-trihydroxy-2'-oxopentyl)-amino-4-oxopyrimidine => 7,8-Dihydroneopterin 3'-triphosphate. Reaction R04639 (folE), as in step 4 of module M00126.
(5) 7,8-Dihydroneopterin 3'-triphosphate => 6-Carboxy-5,6,7,8-tetrahydropterin. 7,8-Dihydroneopterin 3'-triphosphate + H2O <=> 6-Carboxy-5,6,7,8-tetrahydropterin + Acetaldehyde + Triphosphate (R09959, EC 4.1.2.50). Catalysed by 6-pyruvoyltetrahydropterin/6-carboxytetrahydropterin synthase: C3029_17760.
(6) 6-Carboxy-5,6,7,8-tetrahydropterin => 7-Carboxy-7-carbaguanine. 6-Carboxy-5,6,7,8-tetrahydropterin <=> 7-Carboxy-7-carbaguanine + Ammonia (R10002, EC 4.3.99.3). Catalysed by 7-carboxy-7-deazaguanine synthase: C3029_17815.
(7) 7-Carboxy-7-carbaguanine => 7-Cyano-7-carbaguanine. 2 ATP + Ammonia + 7-Carboxy-7-carbaguanine <=> 2 AMP + 2 Diphosphate + 7-Cyano-7-carbaguanine (R09978, EC 6.3.4.20). Catalysed by 7-cyano-7-deazaguanine synthase: C3029_05825.
(8) 7-Cyano-7-carbaguanine => 7-Aminomethyl-7-carbaguanine. 7-Aminomethyl-7-carbaguanine + 2 NADP+ <=> 7-Cyano-7-carbaguanine + 2 NADPH + 2 H+ (R07605, EC 1.7.1.13). Catalysed by 7-cyano-7-deazaguanine reductase: queF (C3029_17910).

Molybdenum cofactor biosynthesis, GTP => molybdenum cofactor (module M00880, complete in this genome):
(1) GTP => (8S)-3',8-Cyclo-7,8-dihydroguanosine 5'-triphosphate. GTP + S-Adenosyl-L-methionine + Reduced acceptor <=> (8S)-3',8-Cyclo-7,8-dihydroguanosine 5'-triphosphate + 5'-Deoxyadenosine + L-Methionine + Acceptor (R09394, EC 4.1.99.22). Catalysed by GTP 3',8-cyclase: moaA (C3029_08170).
(2) (8S)-3',8-Cyclo-7,8-dihydroguanosine 5'-triphosphate => Precursor Z. (8S)-3',8-Cyclo-7,8-dihydroguanosine 5'-triphosphate + H2O <=> Precursor Z + Diphosphate (R11372, EC 4.6.1.17). Catalysed by cyclic pyranopterin monophosphate synthase: moaC (C3029_08180).
(3) Precursor Z => Molybdopterin. Precursor Z + 2 Thiocarboxy-[sulfur-carrier protein] <=> Molybdopterin + 2 Sulfur-carrier protein (R09395, EC 2.8.1.12). Catalysed by molybdopterin synthase catalytic subunit: moaE (C3029_08190).
(4) Molybdopterin => Adenylated molybdopterin. ATP + Molybdopterin <=> Diphosphate + Adenylated molybdopterin (R09726, EC 2.7.7.75). Catalysed by molybdopterin adenylyltransferase: C3029_08175; molybdopterin adenylyltransferase: mogA (C3029_03270).
(5) Adenylated molybdopterin => Molybdoenzyme molybdenum cofactor. Adenylated molybdopterin + Molybdate <=> Molybdoenzyme molybdenum cofactor + AMP + H2O (R09735, EC 2.10.1.1). Catalysed by molybdopterin molybdotransferase: C3029_08405.

Further reactions:
* GTP => 2,5-Diamino-6-(5-phospho-D-ribosylamino)pyrimidin-4(3H)-one. GTP + 4 H2O <=> Formate + 2,5-Diamino-6-(5-phospho-D-ribosylamino)pyrimidin-4(3H)-one + 2 Orthophosphate (R00425, EC 3.5.4.25). Catalysed by GTP cyclohydrolase II: ribA (C3029_10820).
* 7,8-Dihydroneopterin 3'-triphosphate => 6-Pyruvoyltetrahydropterin. 7,8-Dihydroneopterin 3'-triphosphate <=> 6-Pyruvoyltetrahydropterin + Triphosphate (R04286, EC 4.2.3.12). Catalysed by 6-pyruvoyltetrahydropterin/6-carboxytetrahydropterin synthase: C3029_17760.
* 7,8-Dihydroneopterin 3'-triphosphate <=> 7,8-Dihydromonapterin 3'-triphosphate (R11082, EC 5.1.99.7). Catalysed by D-erythro-7,8-dihydroneopterin triphosphate epimerase: folX (C3029_15700).
* 7,8-Dihydroneopterin => 7,8-Dihydroxanthopterin. 7,8-Dihydroneopterin + Oxygen <=> 7,8-Dihydroxanthopterin + Formate + Glycolaldehyde (R11037, EC 1.13.11.81). Catalysed by 7,8-dihydroneopterin aldolase/epimerase/oxygenase: folB.
* 7,8-Dihydroneopterin <=> 7,8-Dihydromonapterin (R11073, EC 5.1.99.8). Catalysed by 7,8-dihydroneopterin aldolase/epimerase/oxygenase: folB.
* 7,8-Dihydromonapterin => 5,6,7,8-Tetrahydromonapterin. 5,6,7,8-Tetrahydromonapterin + NADP+ <=> 7,8-Dihydromonapterin + NADPH + H+ (R11019, EC 1.5.1.50). Catalysed by dihydromonapterin reductase / dihydrofolate reductase: C3029_12380.
* Dihydrofolate <=> Folate. Dihydrofolate + NAD+ <=> Folate + NADH + H+ (R02235, EC 1.5.1.3). Catalysed by dihydrofolate reductase: folA.
* Folate => Tetrahydrofolate. Tetrahydrofolate + 2 NAD+ <=> Folate + 2 NADH + 2 H+ (R00937, EC 1.5.1.3). Catalysed by dihydrofolate reductase: folA.
* Tetrahydrofolate <=> THF-L-glutamate. ATP + Tetrahydrofolate + L-Glutamate <=> ADP + Orthophosphate + THF-L-glutamate (R00942, EC 6.3.2.17). Catalysed by dihydrofolate synthase / folylpolyglutamate synthase: C3029_15760.
* Folate => Tetrahydrofolate. Tetrahydrofolate + 2 NADP+ <=> Folate + 2 NADPH + 2 H+ (R00940, EC 1.5.1.3). Catalysed by dihydrofolate reductase: folA.
* Dihydrofolate <=> Folate. Dihydrofolate + NADP+ <=> Folate + NADPH + H+ (R02236, EC 1.5.1.3). Catalysed by dihydrofolate reductase: folA.
* 7,8-Dihydrobiopterin => Tetrahydrobiopterin. Tetrahydrobiopterin + NADP+ <=> 7,8-Dihydrobiopterin + NADPH + H+ (R11765, EC 1.5.1.3). Catalysed by dihydrofolate reductase: folA.
* Molybdoenzyme molybdenum cofactor => Guanylyl molybdenum cofactor. Molybdoenzyme molybdenum cofactor + GTP <=> Guanylyl molybdenum cofactor + Diphosphate (R11581, EC 2.7.7.77). Catalysed by molybdenum cofactor guanylyltransferase: mobA (C3029_00875).
* Molybdoenzyme molybdenum cofactor => Cytidylyl molybdenum cofactor. Molybdoenzyme molybdenum cofactor + CTP <=> Cytidylyl molybdenum cofactor + Diphosphate (R11582, EC 2.7.7.76). Catalysed by molybdenum cofactor cytidylyltransferase: C3029_18315.
* Chorismate => 4-Amino-4-deoxychorismate. Chorismate + L-Glutamine <=> 4-Amino-4-deoxychorismate + L-Glutamate (R01716, EC 2.6.1.85). Catalysed by para-aminobenzoate synthetase component II: C3029_20810; para-aminobenzoate synthetase component I: pabB (C3029_13485).
* 4-Amino-4-deoxychorismate => 4-Aminobenzoate. 4-Amino-4-deoxychorismate <=> 4-Aminobenzoate + Pyruvate (R05553, EC 4.1.3.38). Catalysed by 4-amino-4-deoxychorismate lyase: C3029_09935.
* THF-polyglutamate <=> THF-polyglutamate. ATP + THF-polyglutamate(n) + L-Glutamate <=> ADP + Orthophosphate + THF-polyglutamate(n+1) (R04241, EC 6.3.2.17). Catalysed by dihydrofolate synthase / folylpolyglutamate synthase: C3029_15760.

Compounds on the reference map, across all species:
GTP; Tetrahydrofolate; 5-Phospho-alpha-D-ribose 1-diphosphate; 4-Hydroxybenzoate; Chorismate; Glycolaldehyde; Dihydrobiopterin; Tetrahydrobiopterin; Dihydrofolate; Folate; 4-Aminobenzoate; Sepiapterin; Dihydropteroate; 5,6,7,8-Tetrahydromethanopterin; 6-(Hydroxymethyl)-7,8-dihydropterin; 2,5-Diamino-6-(5-phospho-D-ribosylamino)pyrimidin-4(3H)-one; Pyrimidodiazepine; 7,8-Dihydrobiopterin; THF-polyglutamate; 6-Pyruvoyltetrahydropterin; 6-Lactoyl-5,6,7,8-tetrahydropterin; 6-Hydroxymethyl-7,8-dihydropterin diphosphate; 7,8-Dihydroneopterin; 7,8-Dihydroneopterin 3'-triphosphate; Formamidopyrimidine nucleoside triphosphate; 2,5-Diaminopyrimidine nucleoside triphosphate; Molybdopterin; Dihydroneopterin phosphate; Neopterin; 7,8-Dihydromethanopterin; 2,5-Diamino-6-(5'-triphosphoryl-3',4'-trihydroxy-2'-oxopentyl)-amino-4-oxopyrimidine; Biopterin; THF-L-glutamate; 4-Amino-4-deoxychorismate; 4a-Hydroxytetrahydrobiopterin; 7-Cyano-7-carbaguanine; 7-Aminomethyl-7-carbaguanine; Molybdoenzyme molybdenum cofactor; Precursor Z; Tetrahydrosarcinapterin; Adenylated molybdopterin; Guanylyl molybdenum cofactor; 6-Carboxy-5,6,7,8-tetrahydropterin; 7-Carboxy-7-carbaguanine; L-threo-Tetrahydrobiopterin; 4-(beta-D-Ribofuranosyl)aniline 5'-phosphate; N-[(7,8-Dihydropterin-6-yl)methyl]-4-(beta-D-ribofuranosyl)aniline 5'-phosphate; 7,8-Dihydroneopterin 2'-phosphate; 7,8-Dihydroneopterin 2',3'-cyclic phosphate; 5,6,7,8-Tetrahydromonapterin; 7,8-Dihydromonapterin; 7,8-Dihydroxanthopterin; 7,8-Dihydromonapterin 3'-triphosphate; 4-(beta-D-Ribofuranosyl)phenol 5'-phosphate; (8S)-3',8-Cyclo-7,8-dihydroguanosine 5'-triphosphate; Cytidylyl molybdenum cofactor; Thio-molybdenum cofactor; 6-(1'-Hydroxy-2'-oxopropyl)-tetrahydropterin

Modules complete in this genome:
* Tetrahydrofolate biosynthesis, GTP => THF (M00126)
* Molybdenum cofactor biosynthesis, GTP => molybdenum cofactor (M00880)
* PreQ1 biosynthesis, GTP => 7-Aminomethyl-7-deazaguanine (M00988)

Related pathways:
* Purine metabolism; Benzoate degradation; Phenylalanine, tyrosine and tryptophan biosynthesis; One carbon pool by folate; Methane metabolism
